Pyrimidine synthesis in Clostridiaceae nov ERR2221361
Subsystem of AGORA2 Clostridiaceae nov ERR2221361, a genome-scale metabolic model of Clostridiaceae nov ERR2221361, version 2.01. It holds 23 reactions and 22 genes.

reaction | equation | compartment | EC | gene rule | PMID
Carbamoyl-Phosphate Synthase (Glutamine-Hydrolysing) | 2 ATP + L-glutamine + H2O + Bicarbonate → 2 ADP + Carbamoyl phosphate + L-glutamate + 2 H+ + phosphate | cytosol | 6.3.5.5 | (ERR2221361.contigs.RAST.CDS.2017 or ERR2221361.contigs.RAST.CDS.2024) and ERR2221361.contigs.RAST.CDS.2016 | -
aspartate carbamoyltransferase | L-aspartate + Carbamoyl phosphate → N-Carbamoyl-L-aspartate + H+ + phosphate | cytosol | 2.1.3.2 | ERR2221361.contigs.RAST.CDS.815 or ERR2221361.contigs.RAST.CDS.814 | -
Dihydroorotase | (S)-dihydroorotate + H2O ⇌ N-Carbamoyl-L-aspartate + H+ | cytosol | 3.5.2.3 | ERR2221361.contigs.RAST.CDS.813 | -
CTP Synthase (Glutamine) | ATP + L-glutamine + H2O + UTP → ADP + CTP + L-glutamate + 2 H+ + phosphate | cytosol | 6.3.4.2 | ERR2221361.contigs.RAST.CDS.2078 | -
dihydoorotic acid dehydrogenase (quinone8) | (S)-dihydroorotate + Ubiquinone-8 → Orotate + Ubiquinol-8 | cytosol | 1.3.5.2 | ERR2221361.contigs.RAST.CDS.810 and ERR2221361.contigs.RAST.CDS.811 | -
Orotidine-5-phosphate pyrophosphate phosphoribosyltransferase | Orotate + 5-Phospho-alpha-D-ribose 1-diphosphate → Orotidine 5-phosphate + Diphosphate | cytosol | 2.4.2.10 | ERR2221361.contigs.RAST.CDS.809 | -
Orotidine-5-Phosphate Decarboxylase | H+ + Orotidine 5-phosphate → CO2 + UMP | cytosol | 4.1.1.23 | ERR2221361.contigs.RAST.CDS.812 | -
dihydroorotic acid (menaquinone-8) | (S)-dihydroorotate + Menaquinone 8 → Menaquinol 8 + Orotate | cytosol | 1.3.5.2 | ERR2221361.contigs.RAST.CDS.811 and ERR2221361.contigs.RAST.CDS.810 | -
Uridine Kinase (ATP:Uridine) | ATP + Uridine → ADP + H+ + UMP | cytosol | 2.7.1.213, 2.7.1.48 | ERR2221361.contigs.RAST.CDS.2624 or ERR2221361.contigs.RAST.CDS.3264 | -
cytidine kinase (dCTP:Cytidine) | Cytidine + dCTP → CMP + dCDP + H+ | cytosol | 2.7.1.48 | ERR2221361.contigs.RAST.CDS.2624 | -
cytidine kinase (dUTP:Cytidine) | Cytidine + dUTP → CMP + dUDP + H+ | cytosol | 2.7.1.48 | ERR2221361.contigs.RAST.CDS.2624 | -
cytidine kinase (dATP:Cytidine) | Cytidine + dATP → CMP + dADP + H+ | cytosol | 2.7.1.48 | ERR2221361.contigs.RAST.CDS.2624 | -
cytidine kinase (dGTP:Cytidine) | Cytidine + dGTP → CMP + dGDP + H+ | cytosol | 2.7.1.48 | ERR2221361.contigs.RAST.CDS.2624 | -
cytidine kinase (dTTP:Cytidine) | Cytidine + dTTP → CMP + dTDP + H+ | cytosol | 2.7.1.48 | ERR2221361.contigs.RAST.CDS.2624 | -
uridine kinase (GTP:Uridine) | GTP + Uridine → GDP + H+ + UMP | cytosol | 2.7.1.48 | ERR2221361.contigs.RAST.CDS.2624 or ERR2221361.contigs.RAST.CDS.3264 | -
uridine kinase (ITP:Uridine) | ITP(3-) + Uridine → H+ + IDP(3-) + UMP | cytosol | 2.7.1.48 | ERR2221361.contigs.RAST.CDS.2624 or ERR2221361.contigs.RAST.CDS.3264 | -
uridine kinase (UTP:Uridine) | Uridine + UTP → H+ + UDP + UMP | cytosol | 2.7.1.48 | ERR2221361.contigs.RAST.CDS.2624 | -
uridine kinase (dCTP:Uridine) | dCTP + Uridine → dCDP + H+ + UMP | cytosol | 2.7.1.48 | ERR2221361.contigs.RAST.CDS.2624 | -
uridine kinase (dUTP:Uridine) | dUTP + Uridine → dUDP + H+ + UMP | cytosol | 2.7.1.48 | ERR2221361.contigs.RAST.CDS.2624 | -
uridine kinase (dATP:Uridine) | dATP + Uridine → dADP + H+ + UMP | cytosol | 2.7.1.48 | ERR2221361.contigs.RAST.CDS.2624 | -
uridine kinase (dGTP:Uridine) | dGTP + Uridine → dGDP + H+ + UMP | cytosol | 2.7.1.48 | ERR2221361.contigs.RAST.CDS.2624 | -
uridine kinase (dTTP:Uridine) | dTTP + Uridine → dTDP + H+ + UMP | cytosol | 2.7.1.48 | ERR2221361.contigs.RAST.CDS.2624 | -
yUMP synthetase | alpha-D-Ribose 5-phosphate + uracil ⇌ H2O + Pseudouridine 5-phosphate | cytosol | 4.2.1.70 | ((ERR2221361.contigs.RAST.CDS.2939 or ERR2221361.contigs.RAST.CDS.1102) and ERR2221361.contigs.RAST.CDS.2529) or (ERR2221361.contigs.RAST.CDS.2031 and ERR2221361.contigs.RAST.CDS.1928 and (ERR2221361.contigs.RAST.CDS.2226 or ERR2221361.contigs.RAST.CDS.2485) and (ERR2221361.contigs.RAST.CDS.286 or ERR2221361.contigs.RAST.CDS.421) and unknown genes | -

Genes: ERR2221361.contigs.RAST.CDS.815, ERR2221361.contigs.RAST.CDS.814, ERR2221361.contigs.RAST.CDS.2017, ERR2221361.contigs.RAST.CDS.2024, ERR2221361.contigs.RAST.CDS.2016, ERR2221361.contigs.RAST.CDS.2078, ERR2221361.contigs.RAST.CDS.810, ERR2221361.contigs.RAST.CDS.811, ERR2221361.contigs.RAST.CDS.813, ERR2221361.contigs.RAST.CDS.812, ERR2221361.contigs.RAST.CDS.809, ERR2221361.contigs.RAST.CDS.2624, ERR2221361.contigs.RAST.CDS.3264, ERR2221361.contigs.RAST.CDS.2939, ERR2221361.contigs.RAST.CDS.1102, ERR2221361.contigs.RAST.CDS.2529, ERR2221361.contigs.RAST.CDS.2031, ERR2221361.contigs.RAST.CDS.1928, ERR2221361.contigs.RAST.CDS.2226, ERR2221361.contigs.RAST.CDS.2485, ERR2221361.contigs.RAST.CDS.286, ERR2221361.contigs.RAST.CDS.421